Bacterial chemotaxis - Clostridium botulinum A2
KEGG pathway cby02030
Organism: Clostridium botulinum A2 (Prokaryotes > Bacteria > Clostridia > Clostridium)
The steps and any description are KEGG's general ones. This genome's genes are matched to them by orthology.
Class: Cellular Processes > Cell motility

Chemotaxis is the process by which cells sense chemical gradients in their environment and then move towards more favorable conditions. In chemotaxis, events at the receptors control autophosphorylation of the CheA histidine kinase, and the phosphohistidine is the substrate for the response regulator CheY, which catalyzes the transfer of the phosphoryl group to a conserved aspartate. The resulting CheY-P can interact with the switch mechanism in the motor. This interaction causes a change in behavior, such as in direction or speed of rotation of flagella.

Interactions and regulation (reference wiring, genes placed by orthology):
* Key: -> activation, -| inhibition, => induced expression, =| repressed expression, --- binding, -+- dissociation, ..> indirect effect, -/- lost interaction, ... state change.
* cheA -> cheY/CLM_1153 [cheY]; cheB; cheV (phosphorylation)
* cheB -> CLM_3175 [mcp] group (CLM_3175 [mcp], CLM_0654 [mcp], CLM_0810 [mcp], CLM_0857 [mcp], CLM_1529 [mcp], CLM_1932 [mcp], CLM_0469 [mcp], CLM_0519 [mcp], CLM_1761 [mcp], CLM_1800 [mcp], CLM_2136 [mcp], CLM_3169 [mcp], CLM_3191 [mcp], CLM_3624 [mcp], CLM_1905 [mcp], CLM_2217 [mcp]) (demethylation, inhibition)
* CLM_3175 [mcp] group -> the complex of cheW/CLM_3111 [cheW] + cheA
* cheY/CLM_1153 [cheY] ..> the complex of fliN + fliM + fliG
* cheY/CLM_1153 [cheY] -+- cheC
* cheC --- cheD
* cheD -> CLM_3175 [mcp] group
* the complex of fliN + fliM + fliG ..> the complex of motA + motB
* cheR -> CLM_3175 [mcp] group (methylation, inhibition)
* cheX -| cheY/CLM_1153 [cheY] (dephosphorylation)
* fliN -| cheY/CLM_1153 [cheY] (dephosphorylation)

Genes:
* CLM_3175: methyl-accepting chemotaxis protein [K03406]
* CLM_0654: methyl-accepting chemotaxis protein [K03406]
* CLM_0810: methyl-accepting chemotaxis protein [K03406]
* CLM_0857: methyl-accepting chemotaxis protein [K03406]
* CLM_1529: methyl-accepting chemotaxis protein [K03406]
* CLM_1932: methyl-accepting chemotaxis protein [K03406]
* CLM_0469: methyl-accepting chemotaxis protein [K03406]
* CLM_0519: methyl-accepting chemotaxis protein [K03406]
* CLM_1761: methyl-accepting chemotaxis protein [K03406]
* CLM_1800: methyl-accepting chemotaxis protein [K03406]
* CLM_2136: methyl-accepting chemotaxis protein [K03406]
* CLM_3169: methyl-accepting chemotaxis protein [K03406]
* CLM_3191: methyl-accepting chemotaxis protein [K03406]
* CLM_3624: methyl-accepting chemotaxis protein [K03406]
* CLM_1905: methyl-accepting chemotaxis protein [K03406]
* CLM_2217: methyl-accepting chemotaxis protein [K03406]
* cheA (CLM_3114): chemotaxis protein CheA [K03407; EC 2.7.13.3]
* CLM_3111: putative chemotaxis protein CheW [K03408]
* cheW (CLM_3118): chemotaxis protein CheW [K03408]
* cheY (CLM_3112): chemotaxis protein CheY [K03413]
* CLM_1153: response regulator [K03413]
* cheC (CLM_3113): chemotaxis protein CheC [K03410]
* cheX (CLM_1944): chemotaxis protein CheX [K03409]
* cheB (CLM_3116): protein-glutamate methylesterase CheB [K03412; EC 3.1.1.61, 3.5.1.44]
* cheV (CLM_1935): chemotaxis protein CheV [K03415]
* cheD (CLM_3117): chemotaxis protein CheD [K03411; EC 3.5.1.44]
* cheR (CLM_3115): chemotaxis protein methyltransferase CheR [K00575; EC 2.1.1.80]
* fliG (CLM_3027): flagellar motor switch protein FliG [K02410]
* fliM (CLM_3110): flagellar motor switch protein FliM [K02416]
* fliN (CLM_3109): flagellar motor switch protein FliN [K02417]
* motA (CLM_3018): chemotaxis MotA protein [K02556]
* motA (CLM_2432): chemotaxis protein MotA [K02556]
* motB (CLM_3017): chemotaxis motB protein [K02557]
* motB (CLM_2431): chemotaxis MotB protein [K02557]
